filtered-Reactions.tbl (DriesClose/Validation-PaRMMoSaHN): L-ornithine biosynthesis I
Organism: an organism or community that the file does not name
4 reactions and 4 genes.

reaction | equation | compartment | EC | gene rule | PMID
N2-Acetyl-L-ornithine:2-oxoglutarate aminotransferase | 2-Oxoglutarate + N-Acetylornithine <=> L-Glutamate + 2-Acetamido-5-oxopentanoate | cytosol | 2.6.1.11, 2.6.1.69 | KDHFCO_09125 | -
Acetyl-CoA:L-glutamate N-acetyltransferase | L-Glutamate + Acetyl-CoA => H+ + CoA + N-Acetyl-L-glutamate | cytosol | 2.3.1.1 | KDHFCO_09130 | -
ATP:N-acetyl-L-glutamate 5-phosphotransferase | ATP + N-Acetyl-L-glutamate <=> ADP + n-acetylglutamyl-phosphate | cytosol | 2.7.2.8 | KDHFCO_09120 | -
N-acetyl-L-glutamate-5-semialdehyde:NADP+ 5-oxidoreductase (phosphrylating) | Phosphate + NADP + 2-Acetamido-5-oxopentanoate <=> H+ + NADPH + n-acetylglutamyl-phosphate | cytosol | 1.2.1.38 | KDHFCO_09135 | -

Genes: KDHFCO_09130, KDHFCO_09125, KDHFCO_09120, KDHFCO_09135